iMM904 (areias03/tmCOM): Alternate Carbon Metabolism
Organism: Saccharomyces cerevisiae S288C
27 reactions and 42 genes.

reaction | equation | compartment | EC | gene rule | PMID
MGSA: methylglyoxal synthase | Dihydroxyacetone phosphate → Methylglyoxal + Phosphate | cytosol | 4.2.3.3 | - | -
LALDO3: L LactaldehydeNADP 1 oxidoreductase | H + Nicotinamide adenine dinucleotide phosphate reduced + Methylglyoxal → L Lactaldehyde + NADP+ | cytosol | 1.1.1.21 | GRE3 or GRE2 | -
LCADi: lactaldehyde dehydrogenase | L Lactaldehyde + NAD+ + H2O → 2 H + L Lactate + Nicotinamide adenine dinucleotide reduced | cytosol | 1.2.1.21 | - | -
LGTHL: lactoylglutathione lyase | Reduced glutathione + Methylglyoxal → R S Lactoylglutathione | cytosol | 4.4.1.5 | GLO1 | -
GLYOX: hydroxyacylglutathione hydrolase | R S Lactoylglutathione + H2O → H + Reduced glutathione + D Lactate | cytosol | 3.1.2.6 | GLO2 | -
_D_LACDcm: D lactate dehydrogenase cytosolicmitochondrial | 2 Ferricytochrome c [mitochondria] + D Lactate [cytosol] → Pyruvate [cytosol] + 2 Ferrocytochrome c [mitochondria] | several | 1.1.2.4 | (DLD1 and CYC7) or (DLD1 and CYC1) or (CYC7 and DLD3) or (DLD3 and CYC1) | -
TRE6PS: alpha alpha trehalose phosphate synthase UDP forming | D Glucose 6 phosphate + UDPglucose → H + alpha alpha Trehalose 6 phosphate + UDP | cytosol | 2.4.1.15 | (TPS1 and TPS2 and TSL1) or (TPS1 and TPS2 and TPS3) | -
TRE6PP: trehalose phosphatase | H2O + alpha alpha Trehalose 6 phosphate → Phosphate + Trehalose | cytosol | 3.1.3.12 | (TPS1 and TPS2 and TSL1) or (TPS1 and TPS2 and TPS3) | -
TREH: alpha alpha trehalase | H2O + Trehalose → 2 D Glucose | cytosol | 3.2.1.28 | NTH2 or NTH1 | -
SBTR: D sorbitol reductase | H + D Glucose + Nicotinamide adenine dinucleotide phosphate reduced → NADP+ + D Sorbitol | cytosol | 1.1.1.21 | GRE3 | -
SBTD_D2: D sorbitol dehydrogenase D fructose producing | NAD+ + D Sorbitol → H + D Fructose + Nicotinamide adenine dinucleotide reduced | cytosol | 1.1.1.14 | SOR1 | -
GLYGS: glycogen starch synthase | H2O + UDPglucose → 1 4 alpha D Glucosyl n + H + UDP | cytosol | 2.4.1.11 | (GSY1 and GLG2) or (GSY1 and GLG1) or (GLG2 and GSY2) or (GLG1 and GSY2) | -
GBEZ: 1 4 alpha glucan branching enzyme | 1 4 alpha D Glucosyl n → glycogen + H2O | cytosol | 2.4.1.18 | GLC3 | -
GLCGSD: glucan 1 4 alpha glucosidase | glycogen + H2O → D Glucose | cytosol | 3.2.1.3 | GDB1 | -
GLCP: glycogen phosphorylase | glycogen + Phosphate → D Glucose 1 phosphate | cytosol | 2.4.1.1 | GPH1 | -
AACTOOR: Aminoacetoneoxygen oxidoreductase deaminating flavin containing | Aminoacetone + H2O + O2 → Hydrogen peroxide + Ammonium + Methylglyoxal | cytosol | 1.4.3.21, 1.4.3.4, 1.4.3.6 | - | -
ACALDCD: Acetaldehyde condensation | 2 Acetaldehyde → R Acetoin | cytosol | - | PDC6 or PDC1 or PDC5 | -
BTDD_RR: R R butanediol dehydrogenase | NAD+ + R R 2 3 Butanediol ⇌ H + R Acetoin + Nicotinamide adenine dinucleotide reduced | cytosol | 1.1.1.4 | BDH1 | -
GLCS2: glycogen synthase UDPGlc | UDPglucose → glycogen + H + UDP | cytosol | 2.4.1.11 | (GSY1 and GLG2) or (GSY1 and GLG1) or (GLG2 and GSY2) or (GLG1 and GSY2) | -
16GS: 1 6 beta glucan synthase | UDPglucose → H + 1 6 beta D Glucan + UDP | cytosol | - | SKN1 or KRE6 | -
GLYOXm: hydroxyacylglutathione hydrolase mitochondrial | R S Lactoylglutathione + H2O → D Lactate + H + Reduced glutathione | mitochondria | 3.1.2.6 | GLO4 | -
SBTD_L: L sorbitol dehydrogenase L sorbose producing | NAD+ + L Sorbitol → H + Nicotinamide adenine dinucleotide reduced + L Sorbose | cytosol | 1.1.1.14 | SOR1 | -
13GS: 1 3 beta glucan synthase | UDPglucose → H + 1 3 beta D Glucan + UDP | cytosol | 2.4.1.34 | (ELO2 and GSC2 and GAS2) or (ELO2 and GSC2 and GAS3) or (ELO2 and GSC2 and GAS1) or (ELO2 and GSC2 and GAS5) or (ELO2 and GSC2 and GAS4) or (ELO2 and FKS1 and GAS2) or (ELO2 and FKS1 and GAS3) or (ELO2 and FKS1 and GAS1) or (ELO2 and FKS1 and GAS5) or (ELO2 and FKS1 and GAS4) or (ELO2 and GAS2 and FKS3) or (ELO2 and GAS3 and FKS3) or (ELO2 and FKS3 and GAS1) or (ELO2 and FKS3 and GAS5) or (ELO2 and FKS3 and GAS4) | -
GLCGSDv: glucan 1 4 alpha glucosidase vacuole | H2O + glycogen → D Glucose | vacuole | 3.2.1.3 | SGA1 | -
EPGALURSe: Endopolygalacturonase extracellular | H2O + Pectin → D Galacturonate | extracellular space | - | PGU1 | -
TREHv: alpha alpha trehalase vacuolar | H2O + Trehalose → 2 D Glucose | vacuole | 3.2.1.28 | ATH1 | -
SUCRe: sucrose hydrolyzing enxyme extracellular | H2O + Sucrose → D Fructose + D Glucose | extracellular space | 3.2.1.26 | SUC2 | -

Genes: GLO2, GDB1, TPS1, TPS2, TSL1, TPS3, GSY1, GLG2, GLG1, GSY2, PDC6, PDC1, PDC5, GLC3, GRE3, GRE2, SKN1, KRE6, NTH2, NTH1, SOR1, GLO4, GPH1, BDH1, GLO1, ELO2, GSC2, GAS2, GAS3, GAS1, GAS5, GAS4, FKS1, FKS3, SGA1, PGU1, ATH1, SUC2, DLD1, CYC7, CYC1, DLD3